# Lipoic acid metabolism - Bacillus thuringiensis Bt407
KEGG pathway btg00785
Organism: Bacillus thuringiensis Bt407 (Prokaryotes > Bacteria > Bacilli > Bacillus)
Projected from a reference pathway through KEGG orthologs, so not all of it need apply to this organism.
Class: Metabolism > Metabolism of cofactors and vitamins

[Pyruvate oxidation, pyruvate => acetyl-CoA (module M00307, complete in this genome)]
(1) Pyruvate + Thiamin diphosphate => 2-(alpha-Hydroxyethyl)thiamine diphosphate. Pyruvate + Thiamin diphosphate <=> 2-(alpha-Hydroxyethyl)thiamine diphosphate + CO2 (R00014, EC 1.2.4.1). Catalysed by pyruvate dehydrogenase E1 component subunit alpha: pdhA (BTB_c41060); pyruvate dehydrogenase E1 component subunit beta: pdhB (BTB_c41050).
(2) 2-(alpha-Hydroxyethyl)thiamine diphosphate + Enzyme N6-(lipoyl)lysine <=> [Dihydrolipoyllysine-residue acetyltransferase] S-acetyldihydrolipoyllysine + Thiamin diphosphate (R03270, EC 1.2.4.1). Catalysed by pyruvate dehydrogenase E1 component subunit alpha: pdhA; pyruvate dehydrogenase E1 component subunit beta: pdhB.
(3) [Dihydrolipoyllysine-residue acetyltransferase] S-acetyldihydrolipoyllysine => Acetyl-CoA + Enzyme N6-(dihydrolipoyl)lysine. Acetyl-CoA + Enzyme N6-(dihydrolipoyl)lysine <=> CoA + [Dihydrolipoyllysine-residue acetyltransferase] S-acetyldihydrolipoyllysine (R02569, EC 2.3.1.12). Catalysed by pyruvate dehydrogenase E2 component (dihydrolipoyllysine-residue acetyltransferase): acoC (BTB_c28910), pdhC (BTB_c41040).
- Alternative to steps 1-3: Pyruvate => Acetyl-CoA. Pyruvate + CoA + NAD+ <=> Acetyl-CoA + CO2 + NADH + H+ (R00209, EC 1.2.1.104). Catalysed by pyruvate dehydrogenase E1 component subunit alpha: pdhA; pyruvate dehydrogenase E1 component subunit beta: pdhB; dihydrolipoyl dehydrogenase: acoL (BTB_c28900), pdhD (BTB_c41030), bfmBC (BTB_c43040); pyruvate dehydrogenase E2 component (dihydrolipoyllysine-residue acetyltransferase): acoC, pdhC.
(4) Enzyme N6-(dihydrolipoyl)lysine <=> Enzyme N6-(lipoyl)lysine. Enzyme N6-(dihydrolipoyl)lysine + NAD+ <=> Enzyme N6-(lipoyl)lysine + NADH + H+ (R07618, EC 1.8.1.4). Catalysed by dihydrolipoyl dehydrogenase: acoL, pdhD, bfmBC.

[Glycine cleavage system (module M00621, complete in this genome)]
(1) Glycine + Lipoylprotein <=> [Protein]-S8-aminomethyldihydrolipoyllysine + CO2 (R03425, EC 1.4.4.2). Catalysed by glycine cleavage system P protein (glycine dehydrogenase) subunit 1: gcvPA (BTB_c43680); glycine cleavage system P protein (glycine dehydrogenase) subunit 2: gcvPB (BTB_c43670).
(2) [Protein]-S8-aminomethyldihydrolipoyllysine + Tetrahydrofolate <=> Dihydrolipoylprotein + 5,10-Methylenetetrahydrofolate + Ammonia (R04125, EC 2.1.2.10). Catalysed by glycine cleavage system T protein (aminomethyltransferase): gcvT (BTB_c43690).
(3) Dihydrolipoylprotein <=> Lipoylprotein. Dihydrolipoylprotein + NAD+ <=> Lipoylprotein + NADH + H+ (R03815, EC 1.8.1.4). Catalysed by dihydrolipoyl dehydrogenase: acoL, pdhD, bfmBC.
(4) From the substrate of step 2: Glycine + Tetrahydrofolate => Ammonia + 5,10-Methylenetetrahydrofolate. Glycine + Tetrahydrofolate + NAD+ <=> 5,10-Methylenetetrahydrofolate + Ammonia + CO2 + NADH + H+ (R01221, EC 1.4.1.27). Catalysed by glycine cleavage system P protein (glycine dehydrogenase) subunit 1: gcvPA; glycine cleavage system P protein (glycine dehydrogenase) subunit 2: gcvPB; dihydrolipoyl dehydrogenase: acoL, pdhD, bfmBC; glycine cleavage system T protein (aminomethyltransferase): gcvT; glycine cleavage system H protein: gcvH (BTB_c52140).

[Lipoic acid biosynthesis, animals and bacteria, octanoyl-ACP => dihydrolipoyl-H => dihydrolipoyl-E2 (module M00883, complete in this genome)]
(1) Octanoyl-[acp] => [Glycine cleavage system H]-N6-octanoyl-L-lysine. Octanoyl-[acp] + Glycine cleavage system H <=> [Glycine cleavage system H]-N6-octanoyl-L-lysine + Acyl-carrier protein (R12428, EC 2.3.1.181). Catalysed by lipoyl(octanoyl) transferase: lipM (BTB_c43510).
(2) [Glycine cleavage system H]-N6-octanoyl-L-lysine => Dihydrolipoylprotein. [Glycine cleavage system H]-N6-octanoyl-L-lysine + [Fe-S] cluster scaffold protein carrying a [4Fe-4S]2+ cluster + 2 S-Adenosyl-L-methionine + 2 Reduced [2Fe-2S] ferredoxin + 8 H+ <=> Dihydrolipoylprotein + [Fe-S] cluster scaffold protein + 2 Hydrogen sulfide + 4 Fe2+ + 2 L-Methionine + 2 5'-Deoxyadenosine + 2 Oxidized [2Fe-2S] ferredoxin (R12424, EC 2.8.1.8). Catalysed by lipoyl synthase: lipA (BTB_c51970).
(3) Dihydrolipoylprotein => Enzyme N6-(dihydrolipoyl)lysine. Dihydrolipoylprotein + Lipoyl-carrier protein E2 <=> Glycine cleavage system H + Enzyme N6-(dihydrolipoyl)lysine (R12432, EC 2.3.1.204). Catalysed by lipoyl-[GcvH]:protein N-lipoyltransferase: lipL (BTB_c55860).

[Further reactions]
- [Lipoyl-carrier protein E2]-N6-octanoyl-L-lysine => Enzyme N6-(dihydrolipoyl)lysine. [Lipoyl-carrier protein E2]-N6-octanoyl-L-lysine + [Fe-S] cluster scaffold protein carrying a [4Fe-4S]2+ cluster + 2 S-Adenosyl-L-methionine + 2 Reduced [2Fe-2S] ferredoxin + 8 H+ <=> Enzyme N6-(dihydrolipoyl)lysine + [Fe-S] cluster scaffold protein + 2 Hydrogen sulfide + 4 Fe2+ + 2 L-Methionine + 2 5'-Deoxyadenosine + 2 Oxidized [2Fe-2S] ferredoxin (R12423, EC 2.8.1.8). Catalysed by lipoyl synthase: lipA.
- Links Enzyme N6-(dihydrolipoyl)lysine + 2-Methylpropanoyl-CoA and [Dihydrolipoyllysine-residue (2-methylpropanoyl)transferase] S-(2-methylpropanoyl)dihydrolipoyllysine. 2-Methylpropanoyl-CoA + Enzyme N6-(dihydrolipoyl)lysine <=> CoA + [Dihydrolipoyllysine-residue (2-methylpropanoyl)transferase] S-(2-methylpropanoyl)dihydrolipoyllysine (R02662, EC 2.3.1.168). Catalysed by 2-oxoisovalerate dehydrogenase E2 component (dihydrolipoyl transacylase): bfmBB (BTB_c43010).
- Links Enzyme N6-(dihydrolipoyl)lysine + (S)-2-Methylbutanoyl-CoA and [Dihydrolipoyllysine-residue (2-methylpropanoyl)transferase] S-(2-methylbutanoyl)dihydrolipoyllysine. (S)-2-Methylbutanoyl-CoA + Enzyme N6-(dihydrolipoyl)lysine <=> CoA + [Dihydrolipoyllysine-residue (2-methylpropanoyl)transferase] S-(2-methylbutanoyl)dihydrolipoyllysine (R03174, EC 2.3.1.168). Catalysed by 2-oxoisovalerate dehydrogenase E2 component (dihydrolipoyl transacylase): bfmBB.
- Links Enzyme N6-(dihydrolipoyl)lysine + 3-Methylbutanoyl-CoA and [Dihydrolipoyllysine-residue (2-methylpropanoyl)transferase] S-(3-methylbutanoyl)dihydrolipoyllysine. 3-Methylbutanoyl-CoA + Enzyme N6-(dihydrolipoyl)lysine <=> CoA + [Dihydrolipoyllysine-residue (2-methylpropanoyl)transferase] S-(3-methylbutanoyl)dihydrolipoyllysine (R04097, EC 2.3.1.168). Catalysed by 2-oxoisovalerate dehydrogenase E2 component (dihydrolipoyl transacylase): bfmBB.
- 2-Oxoglutarate + Thiamin diphosphate => 3-Carboxy-1-hydroxypropyl-ThPP. 2-Oxoglutarate + Thiamin diphosphate <=> 3-Carboxy-1-hydroxypropyl-ThPP + CO2 (R00621, EC 1.2.4.2). Catalysed by 2-oxoglutarate dehydrogenase E1 component: odhA (BTB_c13060).
- 3-Carboxy-1-hydroxypropyl-ThPP + Enzyme N6-(lipoyl)lysine <=> [Dihydrolipoyllysine-residue succinyltransferase] S-succinyldihydrolipoyllysine + Thiamin diphosphate (R03316, EC 1.2.4.2). Catalysed by 2-oxoglutarate dehydrogenase E1 component: odhA.
- Links Thiamin diphosphate + 3-Methyl-2-oxobutanoic acid and 2-Methyl-1-hydroxypropyl-ThPP. 3-Methyl-2-oxobutanoic acid + Thiamin diphosphate <=> 2-Methyl-1-hydroxypropyl-ThPP + CO2 (R07599, EC 1.2.4.4). Catalysed by 2-oxoisovalerate dehydrogenase E1 component subunit alpha: bfmBAA (BTB_c43030); 2-oxoisovalerate dehydrogenase E1 component subunit beta: bfmBAB (BTB_c43020).
- Links 2-Methyl-1-hydroxypropyl-ThPP + Enzyme N6-(lipoyl)lysine and Thiamin diphosphate + [Dihydrolipoyllysine-residue (2-methylpropanoyl)transferase] S-(2-methylpropanoyl)dihydrolipoyllysine. 2-Methyl-1-hydroxypropyl-ThPP + Enzyme N6-(lipoyl)lysine <=> [Dihydrolipoyllysine-residue (2-methylpropanoyl)transferase] S-(2-methylpropanoyl)dihydrolipoyllysine + Thiamin diphosphate (R07600, EC 1.2.4.4). Catalysed by 2-oxoisovalerate dehydrogenase E1 component subunit alpha: bfmBAA; 2-oxoisovalerate dehydrogenase E1 component subunit beta: bfmBAB.
- Links Thiamin diphosphate + 4-Methyl-2-oxopentanoate and 3-Methyl-1-hydroxybutyl-ThPP. 4-Methyl-2-oxopentanoate + Thiamin diphosphate <=> 3-Methyl-1-hydroxybutyl-ThPP + CO2 (R07601, EC 1.2.4.4). Catalysed by 2-oxoisovalerate dehydrogenase E1 component subunit alpha: bfmBAA; 2-oxoisovalerate dehydrogenase E1 component subunit beta: bfmBAB.
- Links 3-Methyl-1-hydroxybutyl-ThPP + Enzyme N6-(lipoyl)lysine and Thiamin diphosphate + [Dihydrolipoyllysine-residue (2-methylpropanoyl)transferase] S-(3-methylbutanoyl)dihydrolipoyllysine. 3-Methyl-1-hydroxybutyl-ThPP + Enzyme N6-(lipoyl)lysine <=> [Dihydrolipoyllysine-residue (2-methylpropanoyl)transferase] S-(3-methylbutanoyl)dihydrolipoyllysine + Thiamin diphosphate (R07602, EC 1.2.4.4). Catalysed by 2-oxoisovalerate dehydrogenase E1 component subunit alpha: bfmBAA; 2-oxoisovalerate dehydrogenase E1 component subunit beta: bfmBAB.
- Links Thiamin diphosphate + (S)-3-Methyl-2-oxopentanoic acid and 2-Methyl-1-hydroxybutyl-ThPP. (S)-3-Methyl-2-oxopentanoic acid + Thiamin diphosphate <=> 2-Methyl-1-hydroxybutyl-ThPP + CO2 (R07603, EC 1.2.4.4). Catalysed by 2-oxoisovalerate dehydrogenase E1 component subunit alpha: bfmBAA; 2-oxoisovalerate dehydrogenase E1 component subunit beta: bfmBAB.
- Links 2-Methyl-1-hydroxybutyl-ThPP + Enzyme N6-(lipoyl)lysine and Thiamin diphosphate + [Dihydrolipoyllysine-residue (2-methylpropanoyl)transferase] S-(2-methylbutanoyl)dihydrolipoyllysine. 2-Methyl-1-hydroxybutyl-ThPP + Enzyme N6-(lipoyl)lysine <=> [Dihydrolipoyllysine-residue (2-methylpropanoyl)transferase] S-(2-methylbutanoyl)dihydrolipoyllysine + Thiamin diphosphate (R07604, EC 1.2.4.4). Catalysed by 2-oxoisovalerate dehydrogenase E1 component subunit alpha: bfmBAA; 2-oxoisovalerate dehydrogenase E1 component subunit beta: bfmBAB.
- [Dihydrolipoyllysine-residue succinyltransferase] S-glutaryldihydrolipoyllysine => Enzyme N6-(dihydrolipoyl)lysine + Glutaryl-CoA. Glutaryl-CoA + Enzyme N6-(dihydrolipoyl)lysine <=> CoA + [Dihydrolipoyllysine-residue succinyltransferase] S-glutaryldihydrolipoyllysine (R02571, EC 2.3.1.61). Catalysed by 2-oxoglutarate dehydrogenase E2 component (dihydrolipoamide succinyltransferase): odhB (BTB_c13050).
- [Dihydrolipoyllysine-residue succinyltransferase] S-succinyldihydrolipoyllysine => Succinyl-CoA + Enzyme N6-(dihydrolipoyl)lysine. Succinyl-CoA + Enzyme N6-(dihydrolipoyl)lysine <=> CoA + [Dihydrolipoyllysine-residue succinyltransferase] S-succinyldihydrolipoyllysine (R02570, EC 2.3.1.61). Catalysed by 2-oxoglutarate dehydrogenase E2 component (dihydrolipoamide succinyltransferase): odhB.
- (R)-Lipoate => Lipoyl-AMP. ATP + (R)-Lipoate <=> Diphosphate + Lipoyl-AMP (R07770, EC 6.3.1.20). Catalysed by lipoate---protein ligase: lplJ (BTB_c11540).
- Octanoic acid => [Lipoyl-carrier protein E2]-N6-octanoyl-L-lysine. ATP + Octanoic acid + Lipoyl-carrier protein E2 <=> [Lipoyl-carrier protein E2]-N6-octanoyl-L-lysine + AMP + Diphosphate (R12429, EC 6.3.1.20). Catalysed by lipoate---protein ligase: lplJ.
- (R)-Lipoate => Lipoylprotein. ATP + (R)-Lipoate + Glycine cleavage system H <=> Lipoylprotein + AMP + Diphosphate (R12433, EC 6.3.1.20). Catalysed by lipoate---protein ligase: lplJ.
- Dihydrolipoate => Dihydrolipoyl-AMP. ATP + Dihydrolipoate <=> Dihydrolipoyl-AMP + Diphosphate (R12434). Catalysed by lipoate---protein ligase: lplJ.
- (R)-Lipoate => Enzyme N6-(lipoyl)lysine. ATP + (R)-Lipoate + Lipoyl-carrier protein E2 <=> Enzyme N6-(lipoyl)lysine + AMP + Diphosphate (R12449, EC 6.3.1.20). Catalysed by lipoate---protein ligase: lplJ.

[Modules complete in this genome]
- Glycine cleavage system (M00621)
- Pyruvate oxidation, pyruvate => acetyl-CoA (M00307)
- Lipoic acid biosynthesis, animals and bacteria, octanoyl-ACP => dihydrolipoyl-H => dihydrolipoyl-E2 (M00883)
